One subsystem of AGORA2 Treponema denticola ATCC 33520, a genome-scale metabolic model of Treponema denticola ATCC 33520, version 2.01: 5 reactions and 5 genes.

- glyoxylate + H2O + NAD+ -> 2 H+ + NADH + oxalate(2-) in the cytosol. Glyoxylate Oxidase, encoded by HMPREF9722_RS04210.
- 2-phosphonatoglycolate(3-) + H2O -> glycolate + phosphate in the cytosol. Phosphoglycolate Phosphatase (EC 3.1.3.18), encoded by HMPREF9722_RS03245.
- L-tartrate -> H2O + Oxaloacetate in the cytosol. L(+)-tartrate dehydratase (EC 4.2.1.32), encoded by HMPREF9722_RS08750 or HMPREF9722_RS08755.
- 2-Hydroxy-3-oxopropanoate + H+ + NADH -> D-glycerate + NAD+ in the cytosol. tartronate semialdehyde reductase irreversible, encoded by HMPREF9722_RS11065.
- 2-Hydroxy-3-oxopropanoate + H+ + NADPH <-> D-glycerate + NADP+ in the cytosol. tartronate semialdehyde reductase, NADP (EC 1.1.1.60), encoded by HMPREF9722_RS11065.

Subsystem: Glyoxylate and dicarboxylate metabolism